Pathway: Metabolic pathways - Xanthomonas sp. CFBP 8445 (part 3 of 3)
KEGG pathway xab01100
Organism: Xanthomonas sp. CFBP 8445 (Prokaryotes > Bacteria > other Gammaproteobacteria > Xanthomonas)
The steps and any description are KEGG's general ones. This genome's genes are matched to them by orthology.
Only part of this genome's gene assignments is listed here.

Further reactions
* Ubiquinone + NADH + H+ => Ubiquinol + NAD+. Ubiquinone + NADH + H+ + 4 H+ <=> Ubiquinol + NAD+ + 4 H+ (R11945, EC 7.1.1.2). Catalysed by NADH-quinone oxidoreductase subunit E: nuoE (NUG21_13615); NADH-quinone oxidoreductase subunit F: nuoF (NUG21_13610); NADH-quinone oxidoreductase subunit H: nuoH (NUG21_13600); NADH-quinone oxidoreductase subunit I: nuoI (NUG21_13595); NADH-quinone oxidoreductase subunit K: nuoK (NUG21_13585); NADH-quinone oxidoreductase subunit L: nuoL (NUG21_13580); NADH-quinone oxidoreductase subunit N: nuoN (NUG21_13570).
* D-Ribose 5-phosphate <=> 5-Phospho-alpha-D-ribose 1-diphosphate. ATP + D-Ribose 5-phosphate <=> AMP + 5-Phospho-alpha-D-ribose 1-diphosphate (R01049, EC 2.7.6.1). Catalysed by ribose-phosphate pyrophosphokinase: NUG21_16265.
* 2-Oxoadipate <=> Glutaryl-CoA. 2-Oxoadipate + CoA + NAD+ <=> Glutaryl-CoA + CO2 + NADH + H+ (R01933, EC 1.2.1.-). Catalysed by dihydrolipoyl dehydrogenase: lpdA; 2-oxoglutarate dehydrogenase E2 component (dihydrolipoamide succinyltransferase): sucB.
* Malonyl-[acyl-carrier protein] + Hexadecanoyl-[acp] <=> 3-Oxostearoyl-[acp]. Hexadecanoyl-[acp] + Malonyl-[acyl-carrier protein] <=> 3-Oxostearoyl-[acp] + Acyl-carrier protein + CO2 (R07762, EC 2.3.1.179). Catalysed by 3-oxoacyl-[acyl-carrier-protein] synthase II: fabF.
* Retinol <=> Retinal. Retinol + NAD+ <=> Retinal + NADH + H+ (R02124, EC 1.1.1.1). Catalysed by S-(hydroxymethyl)glutathione dehydrogenase / alcohol dehydrogenase: NUG21_04185.
* Pantetheine 4'-phosphate <=> Dephospho-CoA. Dephospho-CoA + H2O <=> Pantetheine 4'-phosphate + AMP (R03036, EC 3.6.1.9). Catalysed by nucleoside triphosphate diphosphatase: mazG (NUG21_06475).
* Poly-beta-hydroxybutyrate <=> (R)-3-((R)-3-Hydroxybutanoyloxy)butanoate. Poly-beta-hydroxybutyrate + H2O <=> Poly[(R)-3-hydroxybutanoate]x + (R)-3-((R)-3-Hydroxybutanoyloxy)butanoate (R05118, EC 3.1.1.75). Catalysed by poly(3-hydroxybutyrate) depolymerase: phaZ (NUG21_07145).
* 2,5-Dichloro-4-oxohex-2-enedioate <=> 2,5-Dichloro-carboxymethylenebut-2-en-4-olide. 2,5-Dichloro-carboxymethylenebut-2-en-4-olide + H2O <=> 2,5-Dichloro-4-oxohex-2-enedioate (R06835, EC 3.1.1.45). Catalysed by carboxymethylenebutenolidase: NUG21_13800.
* L-Glutamate <=> L-Glutamine. L-Glutamine + H2O <=> L-Glutamate + Ammonia (R00256, EC 6.3.5.5). Catalysed by carbamoyl-phosphate synthase large subunit: carB; carbamoyl-phosphate synthase small subunit: carA.
* 2-Oxoglutarate <=> L-Glutamate. 2 L-Glutamate + NADP+ <=> L-Glutamine + 2-Oxoglutarate + NADPH + H+ (R00114, EC 1.4.1.13). Catalysed by glutamate synthase (NADPH) large chain: gltB.
* L-Glutamate <=> (S)-1-Pyrroline-5-carboxylate. (S)-1-Pyrroline-5-carboxylate + NAD+ + 2 H2O <=> L-Glutamate + NADH + H+ (R00707, EC 1.2.1.88). Catalysed by RHH-type transcriptional regulator, proline utilization regulon repressor / proline dehydrogenase / delta 1-pyrroline-5-carboxylate dehydrogenase: putA.
* L-erythro-4-Hydroxyglutamate <=> L-1-Pyrroline-3-hydroxy-5-carboxylate. L-1-Pyrroline-3-hydroxy-5-carboxylate + NAD+ + 2 H2O <=> L-erythro-4-Hydroxyglutamate + NADH + H+ (R04444, EC 1.2.1.88). Catalysed by RHH-type transcriptional regulator, proline utilization regulon repressor / proline dehydrogenase / delta 1-pyrroline-5-carboxylate dehydrogenase: putA.
* L-erythro-4-Hydroxyglutamate <=> L-1-Pyrroline-3-hydroxy-5-carboxylate. L-1-Pyrroline-3-hydroxy-5-carboxylate + NADP+ + 2 H2O <=> L-erythro-4-Hydroxyglutamate + NADPH + H+ (R04445, EC 1.2.1.88). Catalysed by RHH-type transcriptional regulator, proline utilization regulon repressor / proline dehydrogenase / delta 1-pyrroline-5-carboxylate dehydrogenase: putA.
* L-erythro-4-Hydroxyglutamate <=> L-4-Hydroxyglutamate semialdehyde. L-erythro-4-Hydroxyglutamate + NADH + H+ <=> L-4-Hydroxyglutamate semialdehyde + NAD+ + H2O (R05051, EC 1.2.1.88). Catalysed by RHH-type transcriptional regulator, proline utilization regulon repressor / proline dehydrogenase / delta 1-pyrroline-5-carboxylate dehydrogenase: putA.
* Pyridoxine <=> Pyridoxine phosphate. ATP + Pyridoxine <=> ADP + Pyridoxine phosphate (R01909, EC 2.7.1.35). Catalysed by pyridoxine kinase: pdxY (NUG21_08790).
* Glycine <=> L-2-Amino-3-oxobutanoic acid. Acetyl-CoA + Glycine <=> CoA + L-2-Amino-3-oxobutanoic acid (R00371, EC 2.3.1.29). Catalysed by glycine C-acetyltransferase: kbl (NUG21_15850).
* Pyruvate <=> (S)-Lactate. (S)-Lactate + 2 Ferricytochrome c <=> Pyruvate + 2 Ferrocytochrome c + 2 H+ (R00196, EC 1.1.2.3). Catalysed by L-lactate dehydrogenase (cytochrome): lldD (NUG21_00175).
* Acetate <=> Acetyl adenylate. ATP + Acetate <=> Diphosphate + Acetyl adenylate (R00316, EC 6.2.1.1). Catalysed by acetyl-CoA synthetase: acs.
* Acetyl adenylate <=> Acetyl-CoA. Acetyl adenylate + CoA <=> AMP + Acetyl-CoA (R00236, EC 6.2.1.1). Catalysed by acetyl-CoA synthetase: acs.
* Acetaldehyde <=> Acetate. Acetaldehyde + NADP+ + H2O <=> Acetate + NADPH + H+ (R00711, EC 1.2.1.-). Catalysed by aldehyde dehydrogenase: NUG21_00145.
* Pyruvate <=> Acetyl-CoA. Pyruvate + CoA + NAD+ <=> Acetyl-CoA + CO2 + NADH + H+ (R00209, EC 1.2.1.104). Catalysed by pyruvate dehydrogenase E1 component: aceE (NUG21_18605); dihydrolipoyl dehydrogenase: lpdA; pyruvate dehydrogenase E2 component (dihydrolipoyllysine-residue acetyltransferase): aceF (NUG21_18005).
* Phosphoenolpyruvate <=> Pyruvate. Nucleoside triphosphate + Pyruvate <=> NDP + Phosphoenolpyruvate (R02320, EC 2.7.1.40). Catalysed by pyruvate kinase: pyk.
* 2-Oxoglutarate <=> Succinyl-CoA. 2-Oxoglutarate + CoA + NAD+ <=> Succinyl-CoA + CO2 + NADH + H+ (R08549, EC 1.2.1.105). Catalysed by dihydrolipoyl dehydrogenase: lpdA; 2-oxoglutarate dehydrogenase E2 component (dihydrolipoamide succinyltransferase): sucB.
* (S)-Methylmalonate semialdehyde <=> Propanoyl-CoA. (S)-Methylmalonate semialdehyde + CoA + NAD+ <=> Propanoyl-CoA + CO2 + NADH + H+ (R00935, EC 1.2.1.27). Catalysed by malonate-semialdehyde dehydrogenase (acetylating) / methylmalonate-semialdehyde dehydrogenase: NUG21_20540.
* L-Phenylalanine <=> 2-Phenylacetamide. L-Phenylalanine + Oxygen <=> 2-Phenylacetamide + CO2 (R00698, EC 1.11.1.21). Catalysed by catalase-peroxidase: katG (NUG21_14635).
* 4-Coumaryl alcohol <=> p-Hydroxyphenyl lignin (R04007, EC 1.11.1.21). Catalysed by catalase-peroxidase: katG.
* Coniferyl alcohol <=> Guaiacyl lignin (R02596, EC 1.11.1.21). Catalysed by catalase-peroxidase: katG.
* Sinapyl alcohol <=> Syringyl lignin (R03919, EC 1.11.1.21). Catalysed by catalase-peroxidase: katG.
* Itaconate <=> Itaconyl-CoA. ATP + Itaconate + CoA <=> ADP + Orthophosphate + Itaconyl-CoA (R02404, EC 6.2.1.5). Catalysed by succinyl-CoA synthetase alpha subunit: sucD; succinyl-CoA synthetase beta subunit: sucC.
* GTP <=> GMP. GTP + H2O <=> GMP + Diphosphate (R00426, EC 3.6.1.9). Catalysed by nucleoside triphosphate diphosphatase: mazG.
* Guanosine 3'-diphosphate 5'-triphosphate <=> Guanosine 3',5'-bis(diphosphate). Guanosine 3'-diphosphate 5'-triphosphate + H2O <=> Guanosine 3',5'-bis(diphosphate) + Orthophosphate (R03409, EC 3.6.1.11, 3.6.1.40). Catalysed by exopolyphosphatase / guanosine-5'-triphosphate,3'-diphosphate pyrophosphatase: ppx (NUG21_15755).
* GDP <=> GTP. GTP + Pyruvate <=> GDP + Phosphoenolpyruvate (R00430, EC 2.7.1.40). Catalysed by pyruvate kinase: pyk.
* Xanthosine 5'-phosphate <=> Xanthosine. Xanthosine 5'-phosphate + H2O <=> Xanthosine + Orthophosphate (R02719, EC 3.1.3.5). Catalysed by 5'/3'-nucleotidase: surE.
* dGTP <=> dGMP. dGTP + H2O <=> dGMP + Diphosphate (R01855, EC 3.6.1.-). Catalysed by XTP/dITP diphosphohydrolase: rdgB (NUG21_05135).
* Deoxyguanosine <=> dGMP. dGMP + H2O <=> Deoxyguanosine + Orthophosphate (R01968, EC 3.1.3.5). Catalysed by 5'/3'-nucleotidase: surE.
* Tetrahydrofolate <=> 10-Formyltetrahydrofolate. 10-Formyltetrahydrofolate + H2O <=> Formate + Tetrahydrofolate (R00944, EC 3.5.1.10). Catalysed by formyltetrahydrofolate deformylase: purU (NUG21_19935).
* Tetrahydrofolate <=> 10-Formyltetrahydrofolate. L-Methionyl-tRNA + 10-Formyltetrahydrofolate <=> Tetrahydrofolate + N-Formylmethionyl-tRNA (R03940, EC 2.1.2.9). Catalysed by methionyl-tRNA formyltransferase: fmt (NUG21_03490).
* AMP <=> Adenine. AMP + H2O <=> Adenine + D-Ribose 5-phosphate (R00182, EC 3.2.2.4). Catalysed by pyrimidine/purine-5'-nucleotide nucleosidase: ppnN (NUG21_07960).
* ATP <=> AMP. ATP + H2O <=> AMP + Diphosphate (R00087, EC 3.6.1.9). Catalysed by nucleoside triphosphate diphosphatase: mazG.
* dATP <=> dADP. dATP + Pyruvate <=> dADP + Phosphoenolpyruvate (R01138, EC 2.7.1.40). Catalysed by pyruvate kinase: pyk.
* dAMP <=> Deoxyadenosine. dAMP + H2O <=> Deoxyadenosine + Orthophosphate (R02088, EC 3.1.3.5). Catalysed by 5'/3'-nucleotidase: surE.
* 3-Methyl-2-oxobutanoic acid <=> L-Valine. L-Valine + Pyruvate <=> 3-Methyl-2-oxobutanoic acid + L-Alanine (R01215, EC 2.6.1.66). Catalysed by alanine-synthesizing transaminase: NUG21_04680.
* 3-Methyl-2-oxobutanoic acid <=> L-Valine. L-Valine + H2O + NAD+ <=> 3-Methyl-2-oxobutanoic acid + Ammonia + NADH + H+ (R01434, EC 1.4.1.9). Catalysed by leucine dehydrogenase: NUG21_14365.
* 3-Methyl-2-oxobutanoic acid <=> [Dihydrolipoyllysine-residue (2-methylpropanoyl)transferase] S-(2-methylpropanoyl)dihydrolipoyllysine. 3-Methyl-2-oxobutanoic acid + Enzyme N6-(lipoyl)lysine <=> [Dihydrolipoyllysine-residue (2-methylpropanoyl)transferase] S-(2-methylpropanoyl)dihydrolipoyllysine + CO2 (R01701, EC 1.2.4.4). Catalysed by 2-oxoisovalerate dehydrogenase E1 component subunit alpha: pdhA.
* 2-Oxobutanoate <=> 2-(alpha-Hydroxypropyl)thiamine diphosphate. 2-Oxobutanoate + Thiamin diphosphate <=> 2-(alpha-Hydroxypropyl)thiamine diphosphate + CO2 (R10996, EC 1.2.4.4). Catalysed by 2-oxoisovalerate dehydrogenase E1 component subunit alpha: pdhA.
* 2-(alpha-Hydroxypropyl)thiamine diphosphate <=> Enzyme N6-(S-propyldihydrolipoyl)lysine. 2-(alpha-Hydroxypropyl)thiamine diphosphate + Enzyme N6-(lipoyl)lysine <=> Enzyme N6-(S-propyldihydrolipoyl)lysine + Thiamin diphosphate (R10997, EC 1.2.4.4). Catalysed by 2-oxoisovalerate dehydrogenase E1 component subunit alpha: pdhA.
* (S)-3-Methyl-2-oxopentanoic acid <=> L-Isoleucine. L-Isoleucine + NAD+ + H2O <=> (S)-3-Methyl-2-oxopentanoic acid + Ammonia + NADH + H+ (R02196, EC 1.4.1.9). Catalysed by leucine dehydrogenase: NUG21_14365.
* (S)-3-Methyl-2-oxopentanoic acid <=> [Dihydrolipoyllysine-residue (2-methylpropanoyl)transferase] S-(2-methylbutanoyl)dihydrolipoyllysine. (S)-3-Methyl-2-oxopentanoic acid + Enzyme N6-(lipoyl)lysine <=> [Dihydrolipoyllysine-residue (2-methylpropanoyl)transferase] S-(2-methylbutanoyl)dihydrolipoyllysine + CO2 (R04225, EC 1.2.4.4). Catalysed by 2-oxoisovalerate dehydrogenase E1 component subunit alpha: pdhA.
* D-Fructose 1-phosphate <=> D-Fructose 1,6-bisphosphate. ATP + D-Fructose 1-phosphate <=> ADP + D-Fructose 1,6-bisphosphate (R13203, EC 2.7.1.56). Catalysed by 1-phosphofructokinase: pfkB (NUG21_11785).
* CTP <=> CMP. CTP + H2O <=> CMP + Diphosphate (R00515, EC 3.6.1.9). Catalysed by nucleoside triphosphate diphosphatase: mazG.
* CMP <=> Cytosine. CMP + H2O <=> Cytosine + D-Ribose 5-phosphate (R00510, EC 3.2.2.10). Catalysed by pyrimidine/purine-5'-nucleotide nucleosidase: ppnN.
* CMP <=> Cytidine. CMP + H2O <=> Cytidine + Orthophosphate (R00511, EC 3.1.3.5, 3.1.3.-). Catalysed by 5'/3'-nucleotidase: surE; pyrimidine 5'-nucleotidase: yjjG (NUG21_20485).
* CDP <=> CMP. ATP + CMP <=> ADP + CDP (R00512, EC 2.7.4.25). Catalysed by CMP/dCMP kinase: cmk (NUG21_09490).
* dCTP <=> dUTP. dCTP + H2O <=> dUTP + Ammonia (R02325, EC 3.5.4.13). Catalysed by dCTP deaminase: dcd (NUG21_13820).
* dUDP <=> dUMP. ATP + dUMP <=> ADP + dUDP (R02098, EC 2.7.4.9). Catalysed by dTMP kinase: tmk.
* Chitobiose <=> N-Acetyl-D-glucosamine. Chitobiose + H2O <=> 2 N-Acetyl-D-glucosamine (R00022, EC 3.2.1.52). Catalysed by beta-N-acetylhexosaminidase: nagZ (NUG21_14450).
* Uroporphyrinogen I <=> Coproporphyrinogen I. Uroporphyrinogen I <=> Coproporphyrinogen I + 4 CO2 (R04972, EC 4.1.1.37). Catalysed by uroporphyrinogen decarboxylase: hemE.
* Heme <=> Heme O. Heme + H2O + trans,trans-Farnesyl diphosphate <=> Heme O + Diphosphate (R07411, EC 2.5.1.141). Catalysed by heme o synthase: cyoE (NUG21_02575).
* Hydroxyproline <=> L-1-Pyrroline-3-hydroxy-5-carboxylate. Hydroxyproline + NAD+ <=> L-1-Pyrroline-3-hydroxy-5-carboxylate + NADH + H+ (R03291, EC 1.5.1.2). Catalysed by pyrroline-5-carboxylate reductase: proC.
* Hydroxyproline <=> L-1-Pyrroline-3-hydroxy-5-carboxylate. Hydroxyproline + NADP+ <=> L-1-Pyrroline-3-hydroxy-5-carboxylate + NADPH + H+ (R03293, EC 1.5.1.2). Catalysed by pyrroline-5-carboxylate reductase: proC.
* UMP <=> UTP. UTP + H2O <=> UMP + Diphosphate (R00662, EC 3.6.1.9). Catalysed by nucleoside triphosphate diphosphatase: mazG.
* UMP <=> Uridine. UMP + H2O <=> Uridine + Orthophosphate (R00963, EC 3.1.3.5, 3.1.3.-). Catalysed by 5'/3'-nucleotidase: surE; pyrimidine 5'-nucleotidase: yjjG.
* UMP <=> Uracil. UMP + Diphosphate <=> Uracil + 5-Phospho-alpha-D-ribose 1-diphosphate (R00966, EC 2.4.2.9). Catalysed by uracil phosphoribosyltransferase: upp (NUG21_13300).
* UMP <=> Uracil. UMP + H2O <=> Uracil + D-Ribose 5-phosphate (R12955, EC 3.2.2.10). Catalysed by pyrimidine/purine-5'-nucleotide nucleosidase: ppnN.
* Riboflavin <=> FMN. FMN + H2O <=> Riboflavin + Orthophosphate (R00548, EC 3.1.3.2). Catalysed by 4-phytase / acid phosphatase: NUG21_03135, NUG21_16890.
* 1-Phosphatidyl-D-myo-inositol <=> Inositol 1-phosphate. 1-Phosphatidyl-D-myo-inositol + H2O <=> Inositol 1-phosphate + 1,2-Diacyl-sn-glycerol (R03332, EC 3.1.4.3). Catalysed by phospholipase C: NUG21_05680.
* 4-Hydroxybenzoate <=> 3,4-Dihydroxybenzoate. 4-Hydroxybenzoate + Oxygen + NADPH + H+ <=> 3,4-Dihydroxybenzoate + NADP+ + H2O (R01298, EC 1.14.13.2). Catalysed by p-hydroxybenzoate 3-monooxygenase: pobA (NUG21_01625).
* 2-Polyprenyl-6-methoxyphenol <=> 2-Polyprenyl-6-methoxy-1,4-benzoquinone. 2-Polyprenyl-6-methoxyphenol + Oxygen <=> 2-Polyprenyl-6-methoxy-1,4-benzoquinone + H2O (R08773, EC 1.14.13.-). Catalysed by 2-octaprenyl-6-methoxyphenol hydroxylase: ubiH.
* Links Ubiquinol and Ubiquinone. 2 Ubiquinol + Oxygen + 8 H+ <=> 2 Ubiquinone + 2 H2O + 8 H+ (R11335, EC 7.1.1.3). Catalysed by cytochrome o ubiquinol oxidase subunit I: cyoB (NUG21_14850).
* L-Homocysteine <=> L-Methionine. S-Methyl-L-methionine + L-Homocysteine <=> 2 L-Methionine (R11063, EC 2.1.1.10). Catalysed by homocysteine S-methyltransferase: mmuM (NUG21_14090).
* UDP-N-acetylmuramoyl-L-alanyl-gamma-D-glutamyl-meso-2,6-diaminopimelate <=> UDP-N-acetylmuramoyl-L-alanyl-D-glutamyl-6-carboxy-L-lysyl-D-alanyl-D-alanine. ATP + UDP-N-acetylmuramoyl-L-alanyl-gamma-D-glutamyl-meso-2,6-diaminopimelate + D-Alanyl-D-alanine <=> ADP + Orthophosphate + UDP-N-acetylmuramoyl-L-alanyl-D-glutamyl-6-carboxy-L-lysyl-D-alanyl-D-alanine (R04617, EC 6.3.2.10). Catalysed by UDP-N-acetylmuramoyl-tripeptide--D-alanyl-D-alanine ligase: murF (NUG21_17080).
* Undecaprenyl-diphospho-N-acetylmuramoyl-L-alanyl-D-glutamyl-meso-2,6-diaminopimeloyl-D-alanyl-D-alanine <=> Undecaprenyl-diphospho-N-acetylmuramoyl-(N-acetylglucosamine)-L-alanyl-D-glutamyl-meso-2,6-diaminopimeloyl-D-alanyl-D-alanine. Undecaprenyl-diphospho-N-acetylmuramoyl-L-alanyl-D-glutamyl-meso-2,6-diaminopimeloyl-D-alanyl-D-alanine + UDP-N-acetyl-alpha-D-glucosamine <=> Undecaprenyl-diphospho-N-acetylmuramoyl-(N-acetylglucosamine)-L-alanyl-D-glutamyl-meso-2,6-diaminopimeloyl-D-alanyl-D-alanine + UDP (R05032, EC 2.4.1.227). Catalysed by UDP-N-acetylglucosamine--N-acetylmuramyl-(pentapeptide) pyrophosphoryl-undecaprenol N-acetylglucosamine transferase: murG (NUG21_17065).
* UDP-glucose <=> D-Glucose 1-phosphate. UDP-glucose + H2O <=> UMP + D-Glucose 1-phosphate (R00287, EC 3.6.1.9). Catalysed by nucleoside triphosphate diphosphatase: mazG.
* alpha,alpha-Trehalose <=> D-Glucose. alpha,alpha-Trehalose + H2O <=> 2 D-Glucose (R00010, EC 3.2.1.28). Catalysed by alpha,alpha-trehalase: treA (NUG21_18415).
* alpha,alpha'-Trehalose 6-phosphate <=> alpha,alpha-Trehalose. alpha,alpha'-Trehalose 6-phosphate + H2O <=> alpha,alpha-Trehalose + Orthophosphate (R02778, EC 3.1.3.12). Catalysed by trehalose 6-phosphate phosphatase: otsB (NUG21_05840).
* UDP-glucose <=> Cellulose. UDP-glucose + Cellulose <=> UDP + Cellulose (R02889, EC 2.4.1.12). Catalysed by cellulose synthase (UDP-forming): bcsA (NUG21_17280).
* L-Formylkynurenine <=> Formylanthranilate. L-Formylkynurenine + H2O <=> Formylanthranilate + L-Alanine (R03936, EC 3.7.1.3). Catalysed by kynureninase: kynU.
* Anthranilate <=> L-Kynurenine. L-Kynurenine + H2O <=> Anthranilate + L-Alanine (R00987, EC 3.7.1.3). Catalysed by kynureninase: kynU.
* 3-Hydroxyanthranilate <=> Cinnavalininate. 2 3-Hydroxyanthranilate + 4 Oxygen <=> Cinnavalininate + 2 Superoxide + 2 Hydrogen peroxide + 2 H+ (R02670, EC 1.11.1.21). Catalysed by catalase-peroxidase: katG.
* Nicotinate D-ribonucleotide <=> Nicotinate. Nicotinate D-ribonucleotide + Diphosphate + ADP + Orthophosphate <=> Nicotinate + 5-Phospho-alpha-D-ribose 1-diphosphate + ATP + H2O + H+ (R01724, EC 6.3.4.21). Catalysed by nicotinate phosphoribosyltransferase: pncB (NUG21_17295).
* Nicotinate D-ribonucleotide <=> Deamino-NAD+. Deamino-NAD+ + H2O <=> AMP + Nicotinate D-ribonucleotide (R03004, EC 3.6.1.22, 3.6.1.9). Catalysed by NAD+ diphosphatase: nudC (NUG21_18935); nucleoside triphosphate diphosphatase: mazG.
* Nicotinate D-ribonucleotide <=> Nicotinate D-ribonucleoside. Nicotinate D-ribonucleotide + H2O <=> Nicotinate D-ribonucleoside + Orthophosphate (R03346, EC 3.1.3.5). Catalysed by 5'/3'-nucleotidase: surE.
* dGDP <=> dGTP. dGTP + Pyruvate <=> dGDP + Phosphoenolpyruvate (R01858, EC 2.7.1.40). Catalysed by pyruvate kinase: pyk.
* dCDP <=> dCMP. ATP + dCMP <=> ADP + dCDP (R01665, EC 2.7.4.25). Catalysed by CMP/dCMP kinase: cmk.
* 4-Methyl-2-oxopentanoate <=> L-Leucine. L-Leucine + H2O + NAD+ <=> 4-Methyl-2-oxopentanoate + Ammonia + NADH + H+ (R01088, EC 1.4.1.9). Catalysed by leucine dehydrogenase: NUG21_14365.
* Links Enzyme N6-(lipoyl)lysine + 4-Methyl-2-oxopentanoate and [Dihydrolipoyllysine-residue (2-methylpropanoyl)transferase] S-(3-methylbutanoyl)dihydrolipoyllysine. 4-Methyl-2-oxopentanoate + Enzyme N6-(lipoyl)lysine <=> [Dihydrolipoyllysine-residue (2-methylpropanoyl)transferase] S-(3-methylbutanoyl)dihydrolipoyllysine + CO2 (R01702, EC 1.2.4.4). Catalysed by 2-oxoisovalerate dehydrogenase E1 component subunit alpha: pdhA.
* L-Alanine <=> D-Alanine (R00401, EC 5.1.1.1). Catalysed by alanine racemase: alr (NUG21_18105).
* L-Arginine <=> Octopine. Octopine + H2O + Acceptor <=> L-Arginine + Pyruvate + Reduced acceptor (R12707). Catalysed by octopine oxidase subunit B: NUG21_19115.
* Indole <=> L-Tryptophan. L-Serine + Indole <=> L-Tryptophan + H2O (R00674, EC 4.2.1.20). Catalysed by tryptophan synthase alpha chain: trpA.
* Pyridoxal phosphate <=> Pyridoxamine phosphate. Pyridoxamine phosphate + H2O + Oxygen <=> Pyridoxal phosphate + Ammonia + Hydrogen peroxide (R00277, EC 1.4.3.5). Catalysed by pyridoxamine 5'-phosphate oxidase: pdxH.
* Pyridoxamine phosphate <=> Pyridoxamine. ATP + Pyridoxamine <=> ADP + Pyridoxamine phosphate (R02493, EC 2.7.1.35). Catalysed by pyridoxine kinase: pdxY.
* 2-Dehydro-3-deoxy-D-gluconate <=> (4S)-4,6-Dihydroxy-2,5-dioxohexanoate. 2-Dehydro-3-deoxy-D-gluconate + NAD+ <=> (4S)-4,6-Dihydroxy-2,5-dioxohexanoate + NADH + H+ (R01542, EC 1.1.1.127). Catalysed by 2-dehydro-3-deoxy-D-gluconate 5-dehydrogenase: kduD (NUG21_00365).
* dTTP <=> dTMP. dTTP + H2O <=> dTMP + Diphosphate (R11323, EC 3.6.1.9). Catalysed by nucleoside triphosphate diphosphatase: mazG.
* dTMP <=> Thymine. dTMP + H2O <=> Thymine + 2-Deoxy-D-ribose 1-phosphate (R12956, EC 3.2.2.10). Catalysed by pyrimidine/purine-5'-nucleotide nucleosidase: ppnN.
* Thymidine <=> dTMP. dTMP + H2O <=> Thymidine + Orthophosphate (R01569, EC 3.1.3.5, 3.1.3.-). Catalysed by 5'/3'-nucleotidase: surE; pyrimidine 5'-nucleotidase: yjjG.
* 7,8-Diaminononanoate <=> 8-Amino-7-(carboxyamino)nonanoate. 7,8-Diaminononanoate + CO2 <=> 8-Amino-7-(carboxyamino)nonanoate (R12933, EC 6.3.3.3). Catalysed by dethiobiotin synthetase: bioD.
* Biotin <=> Biotinyl-5'-AMP. ATP + Biotin <=> Diphosphate + Biotinyl-5'-AMP (R01074, EC 6.3.4.15). Catalysed by BirA family transcriptional regulator, biotin operon repressor / biotin---[acetyl-CoA-carboxylase] ligase: birA (NUG21_19855).
* Biotinyl-5'-AMP <=> Holo-[carboxylase]. Biotinyl-5'-AMP + Apo-[carboxylase] <=> AMP + Holo-[carboxylase] (R05145, EC 6.3.4.15). Catalysed by BirA family transcriptional regulator, biotin operon repressor / biotin---[acetyl-CoA-carboxylase] ligase: birA.
* Maltose <=> D-Glucose. Amylose + n D-Glucose <=> n Maltose (R05196, EC 2.4.1.25). Catalysed by 4-alpha-glucanotransferase: malQ.
* Formaldehyde <=> S-(Hydroxymethyl)glutathione. Glutathione + Formaldehyde <=> S-(Hydroxymethyl)glutathione (R06982, EC 4.4.1.22). Catalysed by S-(hydroxymethyl)glutathione synthase: gfa (NUG21_04585).
* S-(Hydroxymethyl)glutathione <=> S-Formylglutathione. S-(Hydroxymethyl)glutathione + NAD+ <=> S-Formylglutathione + NADH + H+ (R06983, EC 1.1.1.284). Catalysed by S-(hydroxymethyl)glutathione dehydrogenase / alcohol dehydrogenase: NUG21_04185.
* S-Formylglutathione <=> Formate. S-Formylglutathione + H2O <=> Formate + Glutathione (R00527, EC 3.1.2.12). Catalysed by S-formylglutathione hydrolase: fghA (NUG21_04590).
* Propanoate <=> Propanoyl-CoA. ATP + Propanoate + CoA <=> AMP + Diphosphate + Propanoyl-CoA (R00925, EC 6.2.1.1, 6.2.1.17). Catalysed by acetyl-CoA synthetase: acs; propionyl-CoA synthetase: prpE (NUG21_15945).
* 3,4-Dihydroxymandelaldehyde <=> 3,4-Dihydroxyphenylethyleneglycol. 3,4-Dihydroxyphenylethyleneglycol + NAD+ <=> 3,4-Dihydroxymandelaldehyde + NADH + H+ (R04880, EC 1.1.1.1). Catalysed by S-(hydroxymethyl)glutathione dehydrogenase / alcohol dehydrogenase: NUG21_04185.
* L-Glutamate 5-semialdehyde <=> L-Glutamate. L-Glutamate 5-semialdehyde + NAD+ + H2O <=> L-Glutamate + NADH + H+ (R00245, EC 1.2.1.88). Catalysed by RHH-type transcriptional regulator, proline utilization regulon repressor / proline dehydrogenase / delta 1-pyrroline-5-carboxylate dehydrogenase: putA.
* 3'-Phosphoadenylyl sulfate <=> Adenylyl sulfate. 3'-Phosphoadenylyl sulfate + H2O <=> Adenylyl sulfate + Orthophosphate (R00508, EC 3.1.3.7). Catalysed by 3'(2'), 5'-bisphosphate nucleotidase: cysQ (NUG21_06470).
* sn-Glycerol 3-phosphate <=> Glycerol. ATP + Glycerol <=> ADP + sn-Glycerol 3-phosphate (R00847, EC 2.7.1.30). Catalysed by glycerol kinase: glpK (NUG21_02995).
* sn-Glycerol 3-phosphate <=> Glycerone phosphate. sn-Glycerol 3-phosphate + FAD <=> Glycerone phosphate + FADH2 (R00848, EC 1.1.5.3). Catalysed by glycerol-3-phosphate dehydrogenase: glpD (NUG21_02985).
* N-Acetyl-D-glucosamine 6-phosphate <=> D-Glucosamine 6-phosphate. N-Acetyl-D-glucosamine 6-phosphate + H2O <=> D-Glucosamine 6-phosphate + Acetate (R02059, EC 3.5.1.25). Catalysed by N-acetylglucosamine-6-phosphate deacetylase: nagA (NUG21_04455).
* Phytic acid <=> Inositol 1,2,3,5,6-pentakisphosphate. Phytic acid + H2O <=> Inositol 1,2,3,5,6-pentakisphosphate + Orthophosphate (R03372, EC 3.1.3.26). Catalysed by 4-phytase / acid phosphatase: NUG21_03135, NUG21_16890.
* CDP-diacylglycerol <=> Phosphatidylglycerophosphate. CDP-diacylglycerol + sn-Glycerol 3-phosphate <=> CMP + Phosphatidylglycerophosphate (R01801, EC 2.7.8.5). Catalysed by CDP-diacylglycerol---glycerol-3-phosphate 3-phosphatidyltransferase: pgsA (NUG21_12110).
* Cardiolipin <=> Phosphatidylglycerol. 2 Phosphatidylglycerol <=> Cardiolipin + Glycerol (R07390, EC 2.7.8.-). Catalysed by cardiolipin synthase A/B: cls (NUG21_00075), clsB (NUG21_20320), cls (NUG21_20355).
* D-Glucose 6-phosphate <=> D-Fructose 6-phosphate (R00771, EC 5.3.1.9). Catalysed by glucose-6-phosphate isomerase: pgi.
* Glutathione <=> Cys-Gly. Glutathione + H2O <=> Cys-Gly + L-Glutamate (R00494, EC 3.4.19.13). Catalysed by gamma-glutamyltranspeptidase / glutathione hydrolase: ggt (NUG21_04885), ggt (NUG21_13315).
* Glutathione <=> (5-L-Glutamyl)-L-amino acid. Glutathione + L-Amino acid <=> Cys-Gly + (5-L-Glutamyl)-L-amino acid (R01262, EC 2.3.2.2). Catalysed by gamma-glutamyltranspeptidase / glutathione hydrolase: ggt.
* R-S-Glutathione <=> R-S-Cysteinylglycine. R-S-Glutathione + H2O <=> R-S-Cysteinylglycine + L-Glutamate (R03916, EC 2.3.2.2). Catalysed by gamma-glutamyltranspeptidase / glutathione hydrolase: ggt.
* Glutathione disulfide <=> Glutathione. 2 Glutathione + NADP+ <=> Glutathione disulfide + NADPH + H+ (R00115, EC 1.8.1.7). Catalysed by glutathione reductase (NADPH): gorA (NUG21_13885).
* Glutathione disulfide <=> Glutathione. Hydrogen peroxide + 2 Glutathione <=> Glutathione disulfide + 2 H2O (R00274, EC 1.11.1.9). Catalysed by glutathione peroxidase: NUG21_08920.
* Peptide <=> L-Proline. Peptide + H2O <=> L-Proline + Peptide (R00135, EC 3.4.11.5). Catalysed by proline iminopeptidase: pip (NUG21_16460).
* L-Asparagine <=> L-Aspartate. ATP + L-Aspartate + L-Glutamine + H2O <=> AMP + Diphosphate + L-Asparagine + L-Glutamate (R00578, EC 6.3.5.4). Catalysed by asparagine synthase (glutamine-hydrolysing): NUG21_13110.
* ITP <=> IMP. ITP + H2O <=> IMP + Diphosphate (R00720, EC 3.6.1.66). Catalysed by XTP/dITP diphosphohydrolase: rdgB; nucleoside triphosphate diphosphatase: mazG.
* ITP <=> IDP. ATP + IDP <=> ADP + ITP (R00722, EC 2.7.4.6). Catalysed by nucleoside-diphosphate kinase: ndk.
* Ethanol <=> Acetaldehyde. Ethanol + NAD+ <=> Acetaldehyde + NADH + H+ (R00754, EC 1.1.1.1). Catalysed by S-(hydroxymethyl)glutathione dehydrogenase / alcohol dehydrogenase: NUG21_04185.
* ADP-ribose <=> D-Ribose 5-phosphate. ADP-ribose + H2O <=> AMP + D-Ribose 5-phosphate (R01054, EC 3.6.1.-). Catalysed by ADP compounds hydrolase: nudE (NUG21_06465).
* Deoxycytidine <=> dCMP. dCMP + H2O <=> Deoxycytidine + Orthophosphate (R01664, EC 3.1.3.5, 3.1.3.-). Catalysed by 5'/3'-nucleotidase: surE; pyrimidine 5'-nucleotidase: yjjG.
* Pyridoxal <=> Pyridoxamine. Pyridoxamine + H2O + Oxygen <=> Pyridoxal + Ammonia + Hydrogen peroxide (R01710, EC 1.4.3.5). Catalysed by pyridoxamine 5'-phosphate oxidase: pdxH.
* Pyridoxal <=> Pyridoxine. Pyridoxine + Oxygen <=> Pyridoxal + Hydrogen peroxide (R01711, EC 1.4.3.5). Catalysed by pyridoxamine 5'-phosphate oxidase: pdxH.
* (R)-S-Lactoylglutathione <=> (R)-Lactate. (R)-S-Lactoylglutathione + H2O <=> Glutathione + (R)-Lactate (R01736, EC 3.1.2.6). Catalysed by hydroxyacylglutathione hydrolase: gloB (NUG21_15615).
* Nicotinamide-beta-riboside <=> Nicotinamide D-ribonucleotide. Nicotinamide D-ribonucleotide + H2O <=> Nicotinamide-beta-riboside + Orthophosphate (R02323, EC 3.1.3.5). Catalysed by 5'/3'-nucleotidase: surE.
* Nicotinamide D-ribonucleotide <=> NAD+. NAD+ + H2O <=> AMP + Nicotinamide D-ribonucleotide (R00103, EC 3.6.1.22, 3.6.1.9). Catalysed by NAD+ diphosphatase: nudC; nucleoside triphosphate diphosphatase: mazG.
* Nicotinamide D-ribonucleotide <=> NAD+. ATP + Nicotinamide D-ribonucleotide <=> Diphosphate + NAD+ (R00137, EC 2.7.7.18). Catalysed by nicotinate-nucleotide adenylyltransferase: nadD.
* Deoxyuridine <=> dUMP. dUMP + H2O <=> Deoxyuridine + Orthophosphate (R02102, EC 3.1.3.5, 3.1.3.-). Catalysed by 5'/3'-nucleotidase: surE; pyrimidine 5'-nucleotidase: yjjG.
* beta-D-Fructose 6-phosphate <=> alpha-D-Glucose 6-phosphate. alpha-D-Glucose 6-phosphate <=> beta-D-Fructose 6-phosphate (R02740, EC 5.3.1.9). Catalysed by glucose-6-phosphate isomerase: pgi.
* (3R)-3-Hydroxyacyl-[acyl-carrier protein] <=> trans-2,3-Dehydroacyl-[acyl-carrier protein]. (3R)-3-Hydroxyacyl-[acyl-carrier protein] <=> trans-2,3-Dehydroacyl-[acyl-carrier protein] + H2O (R10208, EC 4.2.1.59). Catalysed by 3-hydroxyacyl-[acyl-carrier protein] dehydratase / trans-2-decenoyl-[acyl-carrier protein] isomerase: fabA.
* UDP-N-acetylmuramoyl-L-alanyl-gamma-D-glutamyl-L-lysine <=> UDPMurNAc(oyl-L-Ala-D-gamma-Glu-L-Lys-D-Ala-D-Ala). ATP + UDP-N-acetylmuramoyl-L-alanyl-gamma-D-glutamyl-L-lysine + D-Alanyl-D-alanine <=> ADP + Orthophosphate + UDPMurNAc(oyl-L-Ala-D-gamma-Glu-L-Lys-D-Ala-D-Ala) (R04573, EC 6.3.2.10). Catalysed by UDP-N-acetylmuramoyl-tripeptide--D-alanyl-D-alanine ligase: murF.
* MurAc(oyl-L-Ala-D-gamma-Glu-L-Lys-D-Ala-D-Ala)-diphospho-undecaprenol <=> Undecaprenyl-diphospho-N-acetylmuramoyl-(N-acetylglucosamine)-L-alanyl-gamma-D-glutamyl-L-lysyl-D-alanyl-D-alanine. MurAc(oyl-L-Ala-D-gamma-Glu-L-Lys-D-Ala-D-Ala)-diphospho-undecaprenol + UDP-N-acetyl-alpha-D-glucosamine <=> Undecaprenyl-diphospho-N-acetylmuramoyl-(N-acetylglucosamine)-L-alanyl-gamma-D-glutamyl-L-lysyl-D-alanyl-D-alanine + UDP (R05662, EC 2.4.1.227). Catalysed by UDP-N-acetylglucosamine--N-acetylmuramyl-(pentapeptide) pyrophosphoryl-undecaprenol N-acetylglucosamine transferase: murG.
* XTP <=> Xanthosine 5'-phosphate. XTP + H2O <=> Xanthosine 5'-phosphate + Diphosphate (R02720, EC 3.6.1.66). Catalysed by XTP/dITP diphosphohydrolase: rdgB.
* 3-Carboxy-cis,cis-muconate <=> 3,4-Dihydroxybenzoate. 3,4-Dihydroxybenzoate + Oxygen <=> 3-Carboxy-cis,cis-muconate (R01631, EC 1.13.11.3). Catalysed by protocatechuate 3,4-dioxygenase, alpha subunit: pcaG (NUG21_01675); protocatechuate 3,4-dioxygenase, beta subunit: pcaH (NUG21_01670).
* 3'-AMP <=> Adenosine. 3'-AMP + H2O <=> Adenosine + Orthophosphate (R01562, EC 3.1.3.6). Catalysed by 5'/3'-nucleotidase: surE.
* 3'-UMP <=> Uridine. 3'-UMP + H2O <=> Uridine + Orthophosphate (R01877, EC 3.1.3.6). Catalysed by 5'/3'-nucleotidase: surE.
* Carbamate <=> Carbamoyl phosphate. ATP + Carbamate <=> ADP + Carbamoyl phosphate (R01395, EC 6.3.5.5). Catalysed by carbamoyl-phosphate synthase large subunit: carB; carbamoyl-phosphate synthase small subunit: carA.
* D-Allose 6-phosphate <=> D-Allulose 6-phosphate (R09030, EC 5.3.1.6). Catalysed by ribose 5-phosphate isomerase B: NUG21_00370.
* 3'-CMP <=> Cytidine. 3'-CMP + H2O <=> Cytidine + Orthophosphate (R02370, EC 3.1.3.6). Catalysed by 5'/3'-nucleotidase: surE.
* O-1-Alk-1-enyl-2-acyl-sn-glycero-3-phosphoethanolamine <=> 1-Alkenyl-2-acylglycerol. O-1-Alk-1-enyl-2-acyl-sn-glycero-3-phosphoethanolamine + H2O <=> 1-Alkenyl-2-acylglycerol + Ethanolamine phosphate (R07381, EC 3.1.4.3). Catalysed by phospholipase C: NUG21_05680.
* Selenohomocysteine <=> L-Selenomethionine. Selenohomocysteine + 5-Methyltetrahydropteroyltri-L-glutamate <=> L-Selenomethionine + Tetrahydropteroyltri-L-glutamate (R09365, EC 2.1.1.14). Catalysed by 5-methyltetrahydropteroyltriglutamate--homocysteine methyltransferase: metE.
* Guanosine 3'-phosphate <=> Guanosine. Guanosine 3'-phosphate + H2O <=> Guanosine + Orthophosphate (R02148, EC 3.1.3.6). Catalysed by 5'/3'-nucleotidase: surE.
* trans-3-Chloroallyl aldehyde <=> trans-3-Chloro-2-propene-1-ol. trans-3-Chloro-2-propene-1-ol + NAD+ <=> trans-3-Chloroallyl aldehyde + NADH + H+ (R05233, EC 1.1.1.1). Catalysed by S-(hydroxymethyl)glutathione dehydrogenase / alcohol dehydrogenase: NUG21_04185.
* cis-3-Chloroallyl aldehyde <=> cis-3-Chloro-2-propene-1-ol. cis-3-Chloro-2-propene-1-ol + NAD+ <=> cis-3-Chloroallyl aldehyde + NADH + H+ (R05234, EC 1.1.1.1). Catalysed by S-(hydroxymethyl)glutathione dehydrogenase / alcohol dehydrogenase: NUG21_04185.
* cis-2-Chloro-4-carboxymethylenebut-2-en-1,4-olide <=> 2-Chloromaleylacetate. cis-2-Chloro-4-carboxymethylenebut-2-en-1,4-olide + H2O <=> 2-Chloromaleylacetate (R05511, EC 3.1.1.45). Catalysed by carboxymethylenebutenolidase: NUG21_13800.
* 4-Fluoromuconolactone <=> 2-Maleylacetate. 4-Fluoromuconolactone + H2O <=> 2-Maleylacetate + Hydrofluoric acid (R08121, EC 3.1.1.45). Catalysed by carboxymethylenebutenolidase: NUG21_13800.
* gamma-L-Glutamyl-L-2-aminobutyrate <=> Ophthalmate. ATP + gamma-L-Glutamyl-L-2-aminobutyrate + Glycine <=> ADP + Orthophosphate + Ophthalmate (R10994, EC 6.3.2.3). Catalysed by glutathione synthase: gshB.
* UDP-N-acetylmuramoyl-L-alanine <=> UDP-N-acetyl-alpha-D-muramoyl-L-alanyl-L-glutamate. ATP + UDP-N-acetylmuramoyl-L-alanine + L-Glutamate <=> ADP + Orthophosphate + UDP-N-acetyl-alpha-D-muramoyl-L-alanyl-L-glutamate (R12272, EC 6.3.2.53). Catalysed by UDP-N-acetylmuramoyl-L-alanine---L-glutamate ligase: murD (NUG21_13185).
* Acyl-[acyl-carrier protein] + Malonyl-[acyl-carrier protein] <=> 3-Oxoacyl-[acyl-carrier protein] + CO2 + Acyl-carrier protein (R02768, EC 2.3.1.179). Catalysed by 3-oxoacyl-[acyl-carrier-protein] synthase II: fabF.

Other genes on the map
* cydX (NUG21_12415): cytochrome bd-I ubiquinol oxidase subunit X [K00424; EC 7.1.1.7]
* atpE (NUG21_17975): F-type H+-transporting ATPase subunit c [K02110]
* atpA (NUG21_17960): F-type H+/Na+-transporting ATPase subunit alpha [K02111; EC 7.1.2.2, 7.2.2.1]
* atpD (NUG21_17950): F-type H+/Na+-transporting ATPase subunit beta [K02112; EC 7.1.2.2, 7.2.2.1]
* atpG (NUG21_17955): F-type H+-transporting ATPase subunit gamma [K02115]
* ctaD (NUG21_02535): cytochrome c oxidase subunit I [K02274; EC 7.1.1.9]
* coxB (NUG21_02530): cytochrome c oxidase subunit II [K02275; EC 7.1.1.9]
* cyoD (NUG21_14840): cytochrome o ubiquinol oxidase subunit IV [K02300]
* mrcB (NUG21_06240): penicillin-binding protein 1B [K05365; EC 2.4.99.28, 3.4.16.4]
* pbpC (NUG21_15270): penicillin-binding protein 1C [K05367; EC 2.4.99.28]
* mrdA (NUG21_04220): penicillin-binding protein 2 [K05515; EC 3.4.16.4]

Modules complete in this genome
* Shikimate pathway, phosphoenolpyruvate + erythrose-4P => chorismate (M00022)
* Tryptophan biosynthesis, chorismate => tryptophan (M00023)
* Phenylalanine biosynthesis, chorismate => phenylpyruvate => phenylalanine (M00024)
* Histidine biosynthesis, PRPP => histidine (M00026)
* De novo purine biosynthesis, PRPP + glutamine => IMP (M00048)
* Adenine ribonucleotide biosynthesis, IMP => ADP,ATP (M00049)
* Leucine degradation, leucine => acetoacetate + acetyl-CoA (M00036)
* CMP-KDO biosynthesis, ribulose-5P => CMP-KDO (M00063)
* NADH:quinone oxidoreductase, prokaryotes (M00144)
* Succinate dehydrogenase, prokaryotes (M00149)
* Citrate cycle, first carbon oxidation, oxaloacetate => 2-oxoglutarate (M00010)
* Citrate cycle, second carbon oxidation, 2-oxoglutarate => oxaloacetate (M00011)
* Glyoxylate cycle (M00012)
* PRPP biosynthesis, ribose-5P => PRPP (M00005)
* Pentose phosphate pathway, oxidative phase, glucose-6P => ribulose-5P (M00006)
* Glycolysis (Embden-Meyerhof pathway), glucose => pyruvate (M00001)
* Pentose phosphate pathway, non-oxidative phase, fructose-6P => ribose-5P (M00007)
* Entner-Doudoroff pathway, glucose-6P => glyceraldehyde-3P + pyruvate (M00008)
* Lysine biosynthesis, succinyl-DAP pathway, aspartate => lysine (M00016)
* Coenzyme A biosynthesis, pantothenate => CoA (M00120)
* Biotin biosynthesis, pimeloyl-ACP/CoA => biotin (M00123)
* Assimilatory sulfate reduction, sulfate => H2S (M00176)
* Cytochrome c oxidase, prokaryotes (M00155)
* UDP-Glc biosynthesis, Glc => UDP-Glc (M00549)
* Galactonate degradation, De Ley-Doudoroff pathway, galactonate => glycerate-3P (M00552)
* Isoleucine biosynthesis, threonine => 2-oxobutanoate => isoleucine (M00570)
* F-type ATPase, prokaryotes and chloroplasts (M00157)
* Leucine biosynthesis, 2-oxoisovalerate => 2-oxoisocaproate (M00432)
* Fatty acid biosynthesis, elongation (M00083)
* CAM (Crassulacean acid metabolism), dark (M00168)
* Pyruvate oxidation, pyruvate => acetyl-CoA (M00307)
* Arginine biosynthesis, glutamate => acetylcitrulline => arginine (M00845)
* Lipoic acid biosynthesis, plants and bacteria, octanoyl-ACP => dihydrolipoyl-E2/H (M00881)
* Pyrimidine deoxyribonucleotide biosynthesis, UDP => dTTP (M00938)
* Proline degradation, proline => glutamate (M00970)
* UDP-GlcNAc biosynthesis, prokaryotes, Fru-6P => UDP-GlcNAc (M00909)
* UDP-MurNAc biosynthesis, Fru-6P => UDP-MurNAc (M00995)
* PreQ1 biosynthesis, GTP => 7-Aminomethyl-7-deazaguanine (M00988)
* Methylcitrate cycle (M00982)
